1033739.3 (emmamglass/ProbioticsAndWomensHealth): Terpenoid backbone biosynthesis
Organism: Kurthia massiliensis
12 reactions and 13 genes.
The model file names no subsystems; reactions are grouped by the subsystem or pathway that their identifiers have in BiGG, VMH, KEGG or MetaCyc, so a group may be only a fragment of its pathway.
Gene identifiers with a prefix, such as kzo:NCTC404_00022, appear to be sequence matches in KEGG and can belong to other species.

1. 1-Deoxy-D-xylulose-5-phosphate isomeroreductase, EC 1.1.1.267
   2-C-methyl-D-erythritol4-phosphate + NADP ⇌ 1-deoxy-D-xylulose5-phosphate + NADPH + H+  (cytosol)
   Genes: kzo:NCTC404_00022

2. Cdp-Me Kinase, EC 2.7.1.148
   4--cytidine5-diphospho-2-C-methyl-D-erythritol + ATP ⇌ 2-phospho-4--cytidine5-diphospho-2-C-methyl-D-erythritol + ADP + H+  (cytosol)
   Genes: kzo:NCTC404_00719

3. 2-C-methyl-D-erythritol 2,4-cyclodiphosphate synthase, EC 4.6.1.12
   2-C-methyl-D-erythritol2-4-cyclodiphosphate + CMP → 2-phospho-4--cytidine5-diphospho-2-C-methyl-D-erythritol  (cytosol)
   Genes: lyz:DCE79_18005

4. (E)-4-hydroxy-3-methylbut-2-en-1-yl-diphosphate:oxidized ferredoxin, EC 1.17.7.1
   2 H+ + 2-C-methyl-D-erythritol2-4-cyclodiphosphate + 2 Reducedferredoxin ⇌ H2O + 1-Hydroxy-2-methyl-2-butenyl 4-diphosphate + 2 Oxidizedferredoxin  (cytosol)
   Genes: rst:ATY39_04670 or azz:DEW08_08080

5. (E)-4-hydroxy-3-methylbut-2-en-1-yl diphosphate reductase, EC 1.17.1.2
   1-Hydroxy-2-methyl-2-butenyl 4-diphosphate + NADH + H+ → H2O + NAD + DMAPP  (cytosol)
   Genes: sth:STH1670 or kzo:NCTC404_02479 or piv:NCTC13079_00754

6. Isopentenylpyrophosphate Isomerase, EC 5.3.3.2
   Isopentenyldiphosphate ⇌ DMAPP  (cytosol)
   Genes: mesq:C7H62_2255

7. (2E,6E)-farnesyl diphosphate synthetase, EC 2.5.1.1
   Isopentenyldiphosphate + DMAPP → PPi + H+ + Geranyldiphosphate  (cytosol)
   Genes: kur:ASO14_1273

8. (2E,6E)-farnesyl diphosphate synthase, EC 2.5.1.10
   Geranyldiphosphate + Isopentenyldiphosphate → PPi + H+ + Farnesyldiphosphate  (cytosol)
   Genes: kur:ASO14_1273

9. Heppp Synthase, EC 2.5.1.30
   4 Isopentenyldiphosphate + Farnesyldiphosphate → all-trans-Heptaprenyl diphosphate + 4 PPi + 4 H+  (cytosol)
   Genes: kur:ASO14_1983 or rst:ATY39_03775

10. Trans,Trans-Farnesyl-Diphosphate:Isopentenyl-Diphosphate Farnesyltranstransferase, EC 2.5.1.29
   Isopentenyldiphosphate + Farnesyldiphosphate → PPi + H+ + Geranylgeranyl diphosphate  (cytosol)
   Genes: kur:ASO14_1273

11. (E)-4-hydroxy-3-methylbut-2-en-1-yl diphosphate reductase, EC 1.17.1.2
   NADPH + H+ + 1-Hydroxy-2-methyl-2-butenyl 4-diphosphate → H2O + NADP + Isopentenyldiphosphate  (cytosol)
   Genes: sth:STH1670 or kzo:NCTC404_02479 or piv:NCTC13079_00754

12. Di-Trans,Poly-Cis-Decaprenyl-Diphosphate:Isopentenyl-Diphosphate, EC 2.5.1.31
   trans,trans,cis-Geranylgeranyl diphosphate + 7 Isopentenyldiphosphate → 7 PPi + 7 H+ + Bactoprenyl diphosphate  (cytosol)
   Genes: kzo:NCTC404_00024